One subsystem of Path2Models BMID000000142249, a genome-scale metabolic model of Bacillus subtilis subsp. subtilis 6051-HGW: 8 reactions and 13 genes.
The model assigns no subsystems; reactions are grouped by the KEGG pathway of their KEGG reaction, so a group may be only a fragment of its pathway. Arrows are two-way because the pipeline did not curate directions.

- 2 H(+) + 3 H2O + 3 NADP(+) + hydrogen selenide <=> 5 H(+) + selenous acid + 3 NADPH in the intracellular. Hydrogen selenide:NADP+ oxidoreductase (EC 1.8.1.2, 1.8.1.9), encoded by BSU6051_03270 or BSU6051_22950 or BSU6051_32110 or BSU6051_34790. KEGG R03596.
- H(+) + L-alanine zwitterion + an oxidized electron acceptor + hydrogen selenide <=> AH2 + L-selenocysteine zwitterion in the intracellular. L-selenocysteine selenide-lyase (L-alanine-forming) (EC 4.4.1.16), encoded by BSU6051_32690. KEGG R03599.
- 2 H(+) + selenic acid + ATP <=> 2 H(+) + diphosphate(3-) + adenosine 5'-phosphoselenate in the intracellular. ATP:selenate adenylyltransferase (EC 2.7.7.4), encoded by BSU6051_10920 or BSU6051_15590. KEGG R04929.
- diphosphate(3-) + AMP + Sem-tRNA(Met) <=> L-selenomethionine + ATP + tRNA(Met) in the intracellular. Selenomethionine:tRNAMet ligase (AMP-forming) (EC 6.1.1.10), encoded by BSU6051_00380. KEGG R04773.
- 5 H(+) + L-selenomethionine + tetrahydropteroyltri-L-glutamate(4-) <=> 5 H(+) + selenohomocysteine + 5-methyltetrahydropteroyltri-L-glutamate(4-) in the intracellular. 5-methyltetrahydropteroyltri-L-glutamate:L-selenohomocysteine Se-methyltransferase (EC 2.1.1.13, 2.1.1.14), encoded by BSU6051_13180 or BSU6051_38960. KEGG R09365.
- 2 H(+) + NH4(+) + pyruvate + selenohomocysteine <=> 2 H(+) + L-selenocystathionine + H2O in the intracellular. Selenocystathionine L-homocysteine-lyase (deaminating) (EC 4.4.1.8), encoded by BSU6051_11880 or BSU6051_27250 or BSU6051_31440. KEGG R04941.
- H2O + Se-methyl-L-selenocysteine zwitterion <=> NH4(+) + pyruvate + methylselenol in the intracellular. Se-methyl-L-selenocysteine methaneselenol-lyase (deaminating; pyruvate-forming) (EC 4.4.1.16), encoded by BSU6051_32690. KEGG R09366.
- 2 H2O + 2 NADP(+) + methylselenol <=> 2 H(+) + Methylselenic acid + 2 NADPH in the intracellular. methaneselenol:NADP+ oxidoreductase (EC 1.8.1.9), encoded by BSU6051_03270 or BSU6051_22950 or BSU6051_32110 or BSU6051_34790. KEGG R09372.

Genes: BSU6051_03270, BSU6051_22950, BSU6051_32110, BSU6051_34790, BSU6051_00380, BSU6051_32690, BSU6051_10920, BSU6051_15590, BSU6051_11880, BSU6051_27250, BSU6051_31440, BSU6051_13180, BSU6051_38960

Subsystem: Selenocompound metabolism